B_producta (DriesClose/Validation-PaRMMoSaHN): phosphatidylcholine biosynthesis IV
Organism: an organism or community that the file does not name
3 reactions and 1 gene.

- S-Adenosyl-L-methionine + Phosphoethanolamine <=> H+ + S-Adenosyl-homocysteine + N-Methylethanolamine phosphate in the cytosol. S-Adenosyl-L-methionine:ethanolamine-phosphate N-methyltransferase (EC 2.1.1.103), encoded by OCPOBL_12775.
- H+ + S-Adenosyl-homocysteine + Phosphocholine => S-Adenosyl-L-methionine + Phosphodimethylethanolamine in the cytosol. S-Adenosyl-L-methionine:phosphodimethylethanolamine N-methyltransferase (EC 2.1.1.103), encoded by OCPOBL_12775.
- S-Adenosyl-L-methionine + N-Methylethanolamine phosphate => H+ + S-Adenosyl-homocysteine + Phosphodimethylethanolamine in the cytosol. S-Adenosyl-L-methionine:methylethanolamine phosphate N-methyltransferase (EC 2.1.1.103), encoded by OCPOBL_12775.